One subsystem of MIT1002_union_SEED_model (C-CoMP-STC/GEM-mit1002), a genome-scale metabolic model of Alteromonas macleodii: 7 reactions and 13 genes.
The model file names no subsystems; reactions are grouped by the subsystem or pathway that their identifiers have in BiGG, VMH, KEGG or MetaCyc, so a group may be only a fragment of its pathway.

1. glycerol NAD plus 2 oxidoreductase, EC 1.1.1.6
   NAD + Glycerol <=> NADH + H+ + Glycerone  (cytosol_0)
   Genes: MIT1002_00723

2. ATP:glycerol 3-phosphotransferase, EC 2.7.1.30
   ATP + Glycerol => ADP + H+ + Glycerol-3-phosphate  (cytosol_0)
   Genes: MIT1002_00198

3. acyl-CoA:sn-glycerol-3-phosphate 1-O-acyltransferase, EC 2.3.1.15
   H+ + Glycerol-3-phosphate + Acyl-CoA => CoA + 1-Acyl-sn-glycerol 3-phosphate  (cytosol_0)
   Genes: MIT1002_00740 or MIT1002_04039

4. Glycerol:NAD+ oxidoreductase, EC 1.1.1.-, 1.1.1.1, 1.1.1.21
   NAD + Glycerol <=> NADH + H+ + D-Glyceraldehyde  (cytosol_0)
   Genes: MIT1002_00371 or MIT1002_03255 or MIT1002_00636 or MIT1002_01447 or MIT1002_02315

5. Glycerol:NADP+ oxidoreductase, EC 1.1.1.2, 1.1.1.21, 1.1.1.372
   NADP + Glycerol <=> NADPH + H+ + D-Glyceraldehyde  (cytosol_0)
   Genes: MIT1002_01507

6. D-Glyceraldehyde:NAD+ oxidoreductase, EC 1.2.1.3
   H2O + NAD + D-Glyceraldehyde => NADH + 2 H+ + Glycerate  (cytosol_0)
   Genes: MIT1002_00534 or MIT1002_03321

7. Digalactosyl-diacylglycerol galactohydrolase, EC 3.2.1.22
   H2O + DGDG <=> Galactose + MGDG  (cytosol_0)
   Genes: MIT1002_00194

Subsystem: Glycerolipid metabolism